Organism: Saccharomyces cerevisiae S288C
Source: YMDB

Proteins
Probable 1-acyl-sn-glycerol-3-phosphate acyltransferase (SLC1, YDL052C, P33333); Glycerol-3-phosphate O-acyltransferase 1 (GPT1, YBL011W, P32784); Glycerol-3-phosphate O-acyltransferase 2 (GPT2, YKR067W, P36148); Lysophospholipid acyltransferase (ALE1, YOR175C, Q08548); CDP-diacylglycerol--glycerol-3-phosphate 3-phosphatidyltransferase (PGS1, YCL004W, P25578); Phosphatidate cytidylyltransferase (CDS1, YBR029C, P38221); Cardiolipin synthase (CRD1, YDL142C, Q07560); Lipase 5 (TGL5, YOR081C, Q12043); Lipase 4 (TGL4, YKR089C, P36165); Phosphatidylglycerophosphatase GEP4, mitochondrial (GEP4, YHR100C, P38812); Taz1p (N1NWI7); Cld1p (N1P9W4); Mitochondrial distribution and morphology protein 35 (MDM35, YKL053C-A, O60200); Mitochondrial distribution and morphology protein 10 (MDM10, YAL010C, P18409); Maintenance of mitochondrial morphology protein 1 (MMM1, YLL006W, P41800); Mitochondrial distribution and morphology protein 34 (MDM34, YGL219C, P53083); Phosphatidate cytidylyltransferase, mitochondrial (TAM41, YGR046W, P53230); Protein UPS1, mitochondrial (UPS1, YLR193C, Q05776); Lysophosphatidic acid:oleoyl-CoA acyltransferase 1 (LOA1, YPR139C, Q06508); Mitochondrial distribution and morphology protein 12 (MDM12, YOL009C, Q92328)

Metabolites
Coenzyme A; Glycerol 3-phosphate; Pyrophosphate; LPA(16:0/0:0); Cytidine triphosphate; Palmityl-CoA; Dihydroxyacetone phosphate; Cytidine monophosphate; NADPH; NADP; hexadec-2-enoyl-CoA; palmitoyl-CoA; hydron; water; phosphate; PA(16:0/16:1(9Z)); CL(10:0/12:0/20:0/24:1(9Z)); 1-MLCL(0:0/10:0/12:0/20:0); 2-MLCL(10:0/12:0/20:0/0:0); CDP-DG(10:0/12:0); CDP-DG(20:0/24:1(9Z)); PA(10:0/12:0); PGP(16:0/16:0); PG(16:0/16:0); Glycerone phosphate

Reactions of these enzymes among the pathway's metabolites
1. PA(10:0/12:0) + Hydrogen Ion + Cytidine triphosphate => Pyrophosphate + CDP-DG(10:0/12:0); enzyme: Phosphatidate cytidylyltransferase (CDS1), Phosphatidate cytidylyltransferase, mitochondrial (TAM41)
2. CDP-DG(10:0/12:0) + Glycerol 3-phosphate => PGP(16:0/16:0) + Hydrogen Ion + Cytidine monophosphate; enzyme: CDP-diacylglycerol--glycerol-3-phosphate 3-phosphatidyltransferase (PGS1)
3. PGP(16:0/16:0) + water => phosphate + PG(16:0/16:0); enzyme: Phosphatidylglycerophosphatase GEP4, mitochondrial (GEP4)
4. PG(16:0/16:0) + CDP-DG(20:0/24:1(9Z)) => Cytidine monophosphate + Hydrogen Ion + CL(10:0/12:0/20:0/24:1(9Z)); enzyme: Cardiolipin synthase (CRD1)
5. CL(10:0/12:0/20:0/24:1(9Z)) => 1-MLCL(0:0/10:0/12:0/20:0); enzyme: Cld1p (N1P9W4)
6. 2-MLCL(10:0/12:0/20:0/0:0) => CL(10:0/12:0/20:0/24:1(9Z)); enzyme: Taz1p (N1NWI7)

Pathway: Cardiolipin Biosynthesis CL(10:0/12:0/20:0/24:1(9Z)) (PW003904)